Fatty acid metabolism - Cryptococcus bacillisporus
KEGG pathway cbas01212
Organism: Cryptococcus bacillisporus (Eukaryotes > Fungi > Basidiomycetes > Tremellomycetes)
Genes are placed on KEGG's reference pathway by orthology. The organism may not use every step.
Class: Pathway map

[Fatty acid biosynthesis, elongation (module M00083, complete in this genome)]
1) Acetyl-[acyl-carrier protein] + Malonyl-[acyl-carrier protein] => Acetoacetyl-[acp]. Acetyl-[acyl-carrier protein] + Malonyl-[acyl-carrier protein] <=> Acetoacetyl-[acp] + CO2 + Acyl-carrier protein (R04355, EC 2.3.1.86). Catalysed by fatty acid synthase subunit alpha, fungi type: I312_104606 (91984651).
2) Acetoacetyl-[acp] => (3R)-3-Hydroxybutanoyl-[acyl-carrier protein]. (3R)-3-Hydroxybutanoyl-[acyl-carrier protein] + NADP+ <=> Acetoacetyl-[acp] + NADPH + H+ (R04533, EC 2.3.1.86). Catalysed by fatty acid synthase subunit alpha, fungi type: I312_104606.
3) (3R)-3-Hydroxybutanoyl-[acyl-carrier protein] => But-2-enoyl-[acyl-carrier protein]. (3R)-3-Hydroxybutanoyl-[acyl-carrier protein] <=> But-2-enoyl-[acyl-carrier protein] + H2O (R04428, EC 2.3.1.86). Catalysed by fatty acid synthase subunit beta, fungi type: I312_104607 (91984652).
4) But-2-enoyl-[acyl-carrier protein] => Butyryl-[acp]. Butyryl-[acp] + NADP+ <=> But-2-enoyl-[acyl-carrier protein] + NADPH + H+ (R04430, EC 2.3.1.86). Catalysed by fatty acid synthase subunit beta, fungi type: I312_104607.
5) Butyryl-[acp] + Malonyl-[acyl-carrier protein] => 3-Oxohexanoyl-[acp]. Butyryl-[acp] + Malonyl-[acyl-carrier protein] <=> 3-Oxohexanoyl-[acp] + CO2 + Acyl-carrier protein (R04952, EC 2.3.1.86). Catalysed by fatty acid synthase subunit alpha, fungi type: I312_104606.
6) 3-Oxohexanoyl-[acp] => (3R)-3-Hydroxyhexanoyl-[acyl-carrier protein]. (3R)-3-Hydroxyhexanoyl-[acyl-carrier protein] + NADP+ <=> 3-Oxohexanoyl-[acp] + NADPH + H+ (R04953, EC 2.3.1.86). Catalysed by fatty acid synthase subunit alpha, fungi type: I312_104606.
7) (3R)-3-Hydroxyhexanoyl-[acyl-carrier protein] => trans-Hex-2-enoyl-[acp]. (3R)-3-Hydroxyhexanoyl-[acyl-carrier protein] <=> trans-Hex-2-enoyl-[acp] + H2O (R04954, EC 2.3.1.86). Catalysed by fatty acid synthase subunit beta, fungi type: I312_104607.
8) trans-Hex-2-enoyl-[acp] => Hexanoyl-[acp]. Hexanoyl-[acp] + NADP+ <=> trans-Hex-2-enoyl-[acp] + NADPH + H+ (R04956, EC 2.3.1.86). Catalysed by fatty acid synthase subunit beta, fungi type: I312_104607.
9) Hexanoyl-[acp] + Malonyl-[acyl-carrier protein] => 3-Oxooctanoyl-[acp]. Hexanoyl-[acp] + Malonyl-[acyl-carrier protein] <=> 3-Oxooctanoyl-[acp] + CO2 + Acyl-carrier protein (R04957, EC 2.3.1.86). Catalysed by fatty acid synthase subunit alpha, fungi type: I312_104606.
10) 3-Oxooctanoyl-[acp] => (3R)-3-Hydroxyoctanoyl-[acyl-carrier protein]. (3R)-3-Hydroxyoctanoyl-[acyl-carrier protein] + NADP+ <=> 3-Oxooctanoyl-[acp] + NADPH + H+ (R04536, EC 2.3.1.86). Catalysed by fatty acid synthase subunit alpha, fungi type: I312_104606.
11) (3R)-3-Hydroxyoctanoyl-[acyl-carrier protein] => trans-Oct-2-enoyl-[acp]. (3R)-3-Hydroxyoctanoyl-[acyl-carrier protein] <=> trans-Oct-2-enoyl-[acp] + H2O (R04537, EC 2.3.1.86). Catalysed by fatty acid synthase subunit beta, fungi type: I312_104607.
12) trans-Oct-2-enoyl-[acp] => Octanoyl-[acp]. Octanoyl-[acp] + NADP+ <=> trans-Oct-2-enoyl-[acp] + NADPH + H+ (R04959, EC 2.3.1.86). Catalysed by fatty acid synthase subunit beta, fungi type: I312_104607.
13) Octanoyl-[acp] + Malonyl-[acyl-carrier protein] => 3-Oxodecanoyl-[acp]. Octanoyl-[acp] + Malonyl-[acyl-carrier protein] <=> 3-Oxodecanoyl-[acp] + CO2 + Acyl-carrier protein (R04960, EC 2.3.1.86). Catalysed by fatty acid synthase subunit alpha, fungi type: I312_104606.
14) 3-Oxodecanoyl-[acp] => (3R)-3-Hydroxydecanoyl-[acyl-carrier protein]. (3R)-3-Hydroxydecanoyl-[acyl-carrier protein] + NADP+ <=> 3-Oxodecanoyl-[acp] + NADPH (R04534, EC 2.3.1.86). Catalysed by fatty acid synthase subunit alpha, fungi type: I312_104606.
15) (3R)-3-Hydroxydecanoyl-[acyl-carrier protein] => trans-Dec-2-enoyl-[acp]. (3R)-3-Hydroxydecanoyl-[acyl-carrier protein] <=> trans-Dec-2-enoyl-[acp] + H2O (R04535, EC 2.3.1.86). Catalysed by fatty acid synthase subunit beta, fungi type: I312_104607.
16) trans-Dec-2-enoyl-[acp] => Decanoyl-[acp]. Decanoyl-[acp] + NADP+ <=> trans-Dec-2-enoyl-[acp] + NADPH + H+ (R04962, EC 2.3.1.86). Catalysed by fatty acid synthase subunit beta, fungi type: I312_104607.
17) Decanoyl-[acp] + Malonyl-[acyl-carrier protein] => 3-Oxododecanoyl-[acp]. Decanoyl-[acp] + Malonyl-[acyl-carrier protein] <=> 3-Oxododecanoyl-[acp] + CO2 + Acyl-carrier protein (R04963, EC 2.3.1.86). Catalysed by fatty acid synthase subunit alpha, fungi type: I312_104606.
18) 3-Oxododecanoyl-[acp] => (3R)-3-Hydroxydodecanoyl-[acyl-carrier protein]. (3R)-3-Hydroxydodecanoyl-[acyl-carrier protein] + NADP+ <=> 3-Oxododecanoyl-[acp] + NADPH + H+ (R04964, EC 2.3.1.86). Catalysed by fatty acid synthase subunit alpha, fungi type: I312_104606.
19) (3R)-3-Hydroxydodecanoyl-[acyl-carrier protein] => trans-Dodec-2-enoyl-[acp]. (3R)-3-Hydroxydodecanoyl-[acyl-carrier protein] <=> trans-Dodec-2-enoyl-[acp] + H2O (R04965, EC 2.3.1.86). Catalysed by fatty acid synthase subunit beta, fungi type: I312_104607.
20) trans-Dodec-2-enoyl-[acp] => Dodecanoyl-[acyl-carrier protein]. Dodecanoyl-[acyl-carrier protein] + NADP+ <=> trans-Dodec-2-enoyl-[acp] + NADPH + H+ (R04725, EC 2.3.1.86). Catalysed by fatty acid synthase subunit beta, fungi type: I312_104607.
21) Dodecanoyl-[acyl-carrier protein] + Malonyl-[acyl-carrier protein] => 3-Oxotetradecanoyl-[acp]. Dodecanoyl-[acyl-carrier protein] + Malonyl-[acyl-carrier protein] <=> 3-Oxotetradecanoyl-[acp] + CO2 + Acyl-carrier protein (R04726, EC 2.3.1.86). Catalysed by fatty acid synthase subunit alpha, fungi type: I312_104606.
22) 3-Oxotetradecanoyl-[acp] => (3R)-3-Hydroxytetradecanoyl-[acyl-carrier protein]. (3R)-3-Hydroxytetradecanoyl-[acyl-carrier protein] + NADP+ <=> 3-Oxotetradecanoyl-[acp] + NADPH + H+ (R04566, EC 2.3.1.86). Catalysed by fatty acid synthase subunit alpha, fungi type: I312_104606.
23) (3R)-3-Hydroxytetradecanoyl-[acyl-carrier protein] => trans-Tetradec-2-enoyl-[acp]. (3R)-3-Hydroxytetradecanoyl-[acyl-carrier protein] <=> trans-Tetradec-2-enoyl-[acp] + H2O (R04568, EC 2.3.1.86). Catalysed by fatty acid synthase subunit beta, fungi type: I312_104607.
24) trans-Tetradec-2-enoyl-[acp] => Tetradecanoyl-[acp]. Tetradecanoyl-[acp] + NADP+ <=> trans-Tetradec-2-enoyl-[acp] + NADPH + H+ (R04967, EC 2.3.1.86). Catalysed by fatty acid synthase subunit beta, fungi type: I312_104607.
25) Tetradecanoyl-[acp] + Malonyl-[acyl-carrier protein] => 3-Oxohexadecanoyl-[acp]. Tetradecanoyl-[acp] + Malonyl-[acyl-carrier protein] <=> 3-Oxohexadecanoyl-[acp] + CO2 + Acyl-carrier protein (R04968, EC 2.3.1.86). Catalysed by fatty acid synthase subunit alpha, fungi type: I312_104606.
26) 3-Oxohexadecanoyl-[acp] => (3R)-3-Hydroxypalmitoyl-[acyl-carrier protein]. (3R)-3-Hydroxypalmitoyl-[acyl-carrier protein] + NADP+ <=> 3-Oxohexadecanoyl-[acp] + NADPH + H+ (R04543, EC 2.3.1.86). Catalysed by fatty acid synthase subunit alpha, fungi type: I312_104606.
27) (3R)-3-Hydroxypalmitoyl-[acyl-carrier protein] => trans-Hexadec-2-enoyl-[acp]. (3R)-3-Hydroxypalmitoyl-[acyl-carrier protein] <=> trans-Hexadec-2-enoyl-[acp] + H2O (R04544, EC 2.3.1.86). Catalysed by fatty acid synthase subunit beta, fungi type: I312_104607.
28) trans-Hexadec-2-enoyl-[acp] => Hexadecanoyl-[acp]. Hexadecanoyl-[acp] + NADP+ <=> trans-Hexadec-2-enoyl-[acp] + NADPH + H+ (R04970, EC 2.3.1.86). Catalysed by fatty acid synthase subunit beta, fungi type: I312_104607.

[beta-Oxidation (module M00087, complete in this genome)]
1) Palmitoyl-CoA => trans-Hexadec-2-enoyl-CoA. Palmitoyl-CoA + FAD <=> trans-Hexadec-2-enoyl-CoA + FADH2 (R01279, EC 1.3.3.6, 1.3.8.7). Catalysed by acyl-CoA oxidase: I312_104721 (91984766); acyl-CoA dehydrogenase: I312_100123 (91980171).
2) trans-Hexadec-2-enoyl-CoA <=> (S)-3-Hydroxyhexadecanoyl-CoA. (S)-3-Hydroxyhexadecanoyl-CoA <=> trans-Hexadec-2-enoyl-CoA + H2O (R04738, EC 4.2.1.17). Catalysed by enoyl-CoA hydratase: I312_106183 (91986226).
3) (S)-3-Hydroxyhexadecanoyl-CoA <=> 3-Oxopalmitoyl-CoA. (S)-3-Hydroxyhexadecanoyl-CoA + NAD+ <=> 3-Oxopalmitoyl-CoA + NADH + H+ (R04737, EC 1.1.1.35). Catalysed by 3-hydroxyacyl-CoA dehydrogenase: I312_103270 (91983315).
4) 3-Oxopalmitoyl-CoA <=> Tetradecanoyl-CoA + Acetyl-CoA. Tetradecanoyl-CoA + Acetyl-CoA <=> CoA + 3-Oxopalmitoyl-CoA (R03991, EC 2.3.1.16). Catalysed by acetyl-CoA acyltransferase 2: I312_101196 (91981244); acetyl-CoA acyltransferase 1: I312_100785 (91980833), I312_101233 (91981281).
5) Tetradecanoyl-CoA => trans-Tetradec-2-enoyl-CoA. Tetradecanoyl-CoA + FAD <=> trans-Tetradec-2-enoyl-CoA + FADH2 (R03990, EC 1.3.3.6, 1.3.8.7). Catalysed by acyl-CoA oxidase: I312_104721; acyl-CoA dehydrogenase: I312_100123.
6) trans-Tetradec-2-enoyl-CoA <=> (S)-3-Hydroxytetradecanoyl-CoA. (S)-3-Hydroxytetradecanoyl-CoA <=> trans-Tetradec-2-enoyl-CoA + H2O (R04740, EC 4.2.1.17). Catalysed by enoyl-CoA hydratase: I312_106183.
7) (S)-3-Hydroxytetradecanoyl-CoA <=> 3-Oxotetradecanoyl-CoA. (S)-3-Hydroxytetradecanoyl-CoA + NAD+ <=> 3-Oxotetradecanoyl-CoA + NADH (R04739, EC 1.1.1.35). Catalysed by 3-hydroxyacyl-CoA dehydrogenase: I312_103270.
8) 3-Oxotetradecanoyl-CoA <=> Lauroyl-CoA + Acetyl-CoA. Lauroyl-CoA + Acetyl-CoA <=> CoA + 3-Oxotetradecanoyl-CoA (R03858, EC 2.3.1.16). Catalysed by acetyl-CoA acyltransferase 2: I312_101196; acetyl-CoA acyltransferase 1: I312_100785, I312_101233.
9) Lauroyl-CoA => 2-trans-Dodecenoyl-CoA. Lauroyl-CoA + FAD <=> 2-trans-Dodecenoyl-CoA + FADH2 (R03857, EC 1.3.3.6, 1.3.8.7). Catalysed by acyl-CoA oxidase: I312_104721; acyl-CoA dehydrogenase: I312_100123.
10) 2-trans-Dodecenoyl-CoA <=> (S)-3-Hydroxydodecanoyl-CoA. (S)-3-Hydroxydodecanoyl-CoA <=> 2-trans-Dodecenoyl-CoA + H2O (R04170, EC 4.2.1.17). Catalysed by enoyl-CoA hydratase: I312_106183.
11) (S)-3-Hydroxydodecanoyl-CoA <=> 3-Oxododecanoyl-CoA. (S)-3-Hydroxydodecanoyl-CoA + NAD+ <=> 3-Oxododecanoyl-CoA + NADH + H+ (R04741, EC 1.1.1.35). Catalysed by 3-hydroxyacyl-CoA dehydrogenase: I312_103270.
12) 3-Oxododecanoyl-CoA <=> Decanoyl-CoA + Acetyl-CoA. Decanoyl-CoA + Acetyl-CoA <=> CoA + 3-Oxododecanoyl-CoA (R04742, EC 2.3.1.16). Catalysed by acetyl-CoA acyltransferase 2: I312_101196; acetyl-CoA acyltransferase 1: I312_100785, I312_101233.
13) Decanoyl-CoA => trans-Dec-2-enoyl-CoA. Decanoyl-CoA + FAD <=> trans-Dec-2-enoyl-CoA + FADH2 (R04754, EC 1.3.3.6, 1.3.8.7). Catalysed by acyl-CoA oxidase: I312_104721; acyl-CoA dehydrogenase: I312_100123.
14) trans-Dec-2-enoyl-CoA <=> (S)-Hydroxydecanoyl-CoA. (S)-Hydroxydecanoyl-CoA <=> trans-Dec-2-enoyl-CoA + H2O (R04744, EC 4.2.1.17). Catalysed by enoyl-CoA hydratase: I312_106183.
15) (S)-Hydroxydecanoyl-CoA <=> 3-Oxodecanoyl-CoA. (S)-Hydroxydecanoyl-CoA + NAD+ <=> 3-Oxodecanoyl-CoA + NADH + H+ (R04743, EC 1.1.1.35). Catalysed by 3-hydroxyacyl-CoA dehydrogenase: I312_103270.
16) 3-Oxodecanoyl-CoA <=> Octanoyl-CoA + Acetyl-CoA. Octanoyl-CoA + Acetyl-CoA <=> CoA + 3-Oxodecanoyl-CoA (R03778, EC 2.3.1.16). Catalysed by acetyl-CoA acyltransferase 2: I312_101196; acetyl-CoA acyltransferase 1: I312_100785, I312_101233.
17) Octanoyl-CoA => trans-Oct-2-enoyl-CoA. Octanoyl-CoA + FAD <=> trans-Oct-2-enoyl-CoA + FADH2 (R03777, EC 1.3.3.6, 1.3.8.7). Catalysed by acyl-CoA oxidase: I312_104721; acyl-CoA dehydrogenase: I312_100123.
18) trans-Oct-2-enoyl-CoA <=> (S)-3-Hydroxyoctanoyl-CoA. (S)-3-Hydroxyoctanoyl-CoA <=> trans-Oct-2-enoyl-CoA + H2O (R04746, EC 4.2.1.17). Catalysed by enoyl-CoA hydratase: I312_106183.
19) (S)-3-Hydroxyoctanoyl-CoA <=> 3-Oxooctanoyl-CoA. (S)-3-Hydroxyoctanoyl-CoA + NAD+ <=> 3-Oxooctanoyl-CoA + NADH + H+ (R04745, EC 1.1.1.35). Catalysed by 3-hydroxyacyl-CoA dehydrogenase: I312_103270.
20) 3-Oxooctanoyl-CoA <=> Hexanoyl-CoA + Acetyl-CoA. Hexanoyl-CoA + Acetyl-CoA <=> CoA + 3-Oxooctanoyl-CoA (R04747, EC 2.3.1.16). Catalysed by acetyl-CoA acyltransferase 2: I312_101196; acetyl-CoA acyltransferase 1: I312_100785, I312_101233.
21) Hexanoyl-CoA => trans-Hex-2-enoyl-CoA. Hexanoyl-CoA + FAD <=> trans-Hex-2-enoyl-CoA + FADH2 (R04751, EC 1.3.3.6, 1.3.8.5, 1.3.8.7). Catalysed by acyl-CoA oxidase: I312_104721; acyl-CoA dehydrogenase: I312_100123; short-chain 2-methylacyl-CoA dehydrogenase: I312_106470 (91986513).
22) trans-Hex-2-enoyl-CoA <=> (S)-Hydroxyhexanoyl-CoA. (S)-Hydroxyhexanoyl-CoA <=> trans-Hex-2-enoyl-CoA + H2O (R04749, EC 4.2.1.17). Catalysed by enoyl-CoA hydratase: I312_106183.
23) (S)-Hydroxyhexanoyl-CoA <=> 3-Oxohexanoyl-CoA. (S)-Hydroxyhexanoyl-CoA + NAD+ <=> 3-Oxohexanoyl-CoA + NADH + H+ (R04748, EC 1.1.1.35). Catalysed by 3-hydroxyacyl-CoA dehydrogenase: I312_103270.
24) 3-Oxohexanoyl-CoA <=> Butanoyl-CoA + Acetyl-CoA. Acetyl-CoA + Butanoyl-CoA <=> CoA + 3-Oxohexanoyl-CoA (R01177, EC 2.3.1.16, 2.3.1.9). Catalysed by acetyl-CoA C-acetyltransferase: I312_102218 (91982266); acetyl-CoA acyltransferase 2: I312_101196; acetyl-CoA acyltransferase 1: I312_100785, I312_101233.
25) Butanoyl-CoA <=> Crotonoyl-CoA. Butanoyl-CoA + FAD <=> FADH2 + Crotonoyl-CoA (R01175, EC 1.3.3.6, 1.3.8.7). Catalysed by acyl-CoA oxidase: I312_104721; acyl-CoA dehydrogenase: I312_100123; short-chain 2-methylacyl-CoA dehydrogenase: I312_106470.
26) Crotonoyl-CoA <=> (S)-3-Hydroxybutanoyl-CoA. (S)-3-Hydroxybutanoyl-CoA <=> Crotonoyl-CoA + H2O (R03026, EC 4.2.1.17). Catalysed by enoyl-CoA hydratase: I312_106183.
27) (S)-3-Hydroxybutanoyl-CoA <=> Acetoacetyl-CoA. (S)-3-Hydroxybutanoyl-CoA + NAD+ <=> Acetoacetyl-CoA + NADH + H+ (R01975, EC 1.1.1.35). Catalysed by 3-hydroxyacyl-CoA dehydrogenase: I312_103270.
28) Acetoacetyl-CoA <=> Acetyl-CoA. 2 Acetyl-CoA <=> CoA + Acetoacetyl-CoA (R00238, EC 2.3.1.16, 2.3.1.9). Catalysed by acetyl-CoA C-acetyltransferase: I312_102218; acetyl-CoA acyltransferase 2: I312_101196; acetyl-CoA acyltransferase 1: I312_100785, I312_101233.

[Fatty acid biosynthesis, initiation (module M00082, complete in this genome)]
1) Acetyl-CoA => Malonyl-CoA. ATP + Acetyl-CoA + HCO3- <=> ADP + Orthophosphate + Malonyl-CoA (R00742, EC 6.4.1.2). Catalysed by acetyl-CoA carboxylase / biotin carboxylase 1: I312_103893 (91983938).
2) Malonyl-CoA => Malonyl-[acyl-carrier protein]. Malonyl-CoA + Acyl-carrier protein <=> CoA + Malonyl-[acyl-carrier protein] (R01626, EC 2.3.1.86). Catalysed by fatty acid synthase subunit beta, fungi type: I312_104607.
3) From the substrate of step 1: Acetyl-CoA => Acetyl-[acyl-carrier protein]. Acetyl-CoA + Acyl-carrier protein <=> CoA + Acetyl-[acyl-carrier protein] (R01624, EC 2.3.1.86). Catalysed by fatty acid synthase subunit beta, fungi type: I312_104607.
4) Acetyl-[acyl-carrier protein] + Malonyl-[acyl-carrier protein] => Acetoacetyl-[acp]. Reaction R04355 (I312_104606), as in step 1 of module M00083.

[beta-Oxidation, peroxisome, VLCFA (module M00861, partly present)]
1) (6Z,9Z,12Z,15Z,18Z,21Z)-Tetracosahexaenoyl-CoA => (2E,6Z,9Z,12Z,15Z,18Z,21Z)-Tetracosaheptaenoyl-CoA. (6Z,9Z,12Z,15Z,18Z,21Z)-Tetracosahexaenoyl-CoA + Oxygen <=> (2E,6Z,9Z,12Z,15Z,18Z,21Z)-Tetracosaheptaenoyl-CoA + Hydrogen peroxide (R07934, EC 1.3.3.6). Catalysed by acyl-CoA oxidase: I312_104721.
2) (2E,6Z,9Z,12Z,15Z,18Z,21Z)-Tetracosaheptaenoyl-CoA => (3R,6Z,9Z,12Z,15Z,18Z,21Z)-3-Hydroxytetracosahexaenoyl-CoA. Reaction R07935. No gene is listed for this step.
3) (3R,6Z,9Z,12Z,15Z,18Z,21Z)-3-Hydroxytetracosahexaenoyl-CoA => (6Z,9Z,12Z,15Z,18Z,21Z)-3-Oxotetracosahexaenoyl-CoA. Reaction R07936. No gene is listed for this step.
4) (6Z,9Z,12Z,15Z,18Z,21Z)-3-Oxotetracosahexaenoyl-CoA => (4Z,7Z,10Z,13Z,16Z,19Z)-Docosahexaenoyl-CoA. (4Z,7Z,10Z,13Z,16Z,19Z)-Docosahexaenoyl-CoA + Acetyl-CoA <=> CoA + (6Z,9Z,12Z,15Z,18Z,21Z)-3-Oxotetracosahexaenoyl-CoA (R07937, EC 2.3.1.16). Catalysed by acetyl-CoA acyltransferase 1: I312_100785, I312_101233.
5) New starting compound: (6Z,9Z,12Z,15Z,18Z)-Tetracosapentaenoyl-CoA => (2E,6Z,9Z,12Z,15Z,18Z)-Tetracosahexaenoyl-CoA. (6Z,9Z,12Z,15Z,18Z)-Tetracosapentaenoyl-CoA + Oxygen <=> (2E,6Z,9Z,12Z,15Z,18Z)-Tetracosahexaenoyl-CoA + Hydrogen peroxide (R07950, EC 1.3.3.6). Catalysed by acyl-CoA oxidase: I312_104721.
6) (2E,6Z,9Z,12Z,15Z,18Z)-Tetracosahexaenoyl-CoA => (3R,6Z,9Z,12Z,15Z,18Z)-3-Hydroxytetracosapentaenoyl-CoA. Reaction R07951. No gene is listed for this step.
7) (3R,6Z,9Z,12Z,15Z,18Z)-3-Hydroxytetracosapentaenoyl-CoA => (6Z,9Z,12Z,15Z,18Z)-3-Oxotetracosapentaenoyl-CoA. Reaction R07952. No gene is listed for this step.
8) (6Z,9Z,12Z,15Z,18Z)-3-Oxotetracosapentaenoyl-CoA => (4Z,7Z,10Z,13Z,16Z)-Docosapentaenoyl-CoA. (4Z,7Z,10Z,13Z,16Z)-Docosapentaenoyl-CoA + Acetyl-CoA <=> CoA + (6Z,9Z,12Z,15Z,18Z)-3-Oxotetracosapentaenoyl-CoA (R07953, EC 2.3.1.16). Catalysed by acetyl-CoA acyltransferase 1: I312_100785, I312_101233.

[Further reactions]
Hexadecanoic acid => Palmitoyl-CoA. ATP + Hexadecanoic acid + CoA <=> AMP + Palmitoyl-CoA + Diphosphate (R01280, EC 6.2.1.3). Catalysed by long-chain-fatty-acid---CoA ligase: I312_102317 (91982365), I312_106233 (91986276).
Hexadecanoyl-[acp] => Palmitoyl-CoA. Hexadecanoyl-[acp] + CoA <=> Palmitoyl-CoA + Acyl-carrier protein (R10700, EC 2.3.1.86). Catalysed by fatty acid synthase subunit beta, fungi type: I312_104607.
Palmitoyl-CoA => Hexadecanoic acid. Palmitoyl-CoA + H2O <=> CoA + Hexadecanoic acid (R01274, EC 3.1.2.22). Catalysed by palmitoyl-protein thioesterase: I312_102475 (91982522).
3-Oxostearoyl-CoA => 3-Hydroxyoctadecanoyl-CoA. 3-Oxostearoyl-CoA + NADPH + H+ <=> 3-Hydroxyoctadecanoyl-CoA + NADP+ (R07759, EC 1.1.1.330). Catalysed by 17beta-estradiol 17-dehydrogenase / very-long-chain 3-oxoacyl-CoA reductase: I312_106230 (91986273).
3-Hydroxyoctadecanoyl-CoA => (2E)-Octadecenoyl-CoA. 3-Hydroxyoctadecanoyl-CoA <=> (2E)-Octadecenoyl-CoA + H2O (R07760, EC 4.2.1.134). Catalysed by very-long-chain (3R)-3-hydroxyacyl-CoA dehydratase: I312_104241 (91984286).
(2E)-Octadecenoyl-CoA => Stearoyl-CoA. (2E)-Octadecenoyl-CoA + NADPH + H+ <=> Stearoyl-CoA + NADP+ (R07761, EC 1.3.1.93). Catalysed by very-long-chain enoyl-CoA reductase: I312_104352 (91984397).
Links Stearoyl-CoA and Oleoyl-CoA. Stearoyl-CoA + 2 Ferrocytochrome b5 + Oxygen + 2 H+ <=> Oleoyl-CoA + 2 Ferricytochrome b5 + 2 H2O (R02222, EC 1.14.19.1). Catalysed by stearoyl-CoA desaturase (Delta-9 desaturase): I312_100122 (91980170).
Links Oleoyl-CoA and Linoleoyl-CoA. Oleoyl-CoA + 2 Ferrocytochrome b5 + Oxygen + 2 H+ <=> Linoleoyl-CoA + 2 Ferricytochrome b5 + 2 H2O (R11043, EC 1.14.19.6). Catalysed by omega-6 fatty acid desaturase / acyl-lipid omega-6 desaturase (Delta-12 desaturase): I312_100393 (91980441).

[Modules complete in this genome]
beta-Oxidation, acyl-CoA synthesis (M00086)
Fatty acid biosynthesis, initiation (M00082)
Fatty acid biosynthesis, elongation (M00083)
beta-Oxidation (M00087)
